# Streptomycin biosynthesis - Agrobacterium sp. RAC06
KEGG pathway agc00521
Organism: Agrobacterium sp. RAC06 (Prokaryotes > Bacteria > Alphaproteobacteria > Agrobacterium)
The steps and any description are KEGG's general ones. This genome's genes are matched to them by orthology.
Class: Metabolism > Biosynthesis of other secondary metabolites

[Reactions]
  D-Glucose 1-phosphate <=> D-Glucose 6-phosphate (R08639, EC 5.4.2.2). Catalysed by phosphoglucomutase: pgm (BSY240_3944).
  1D-myo-Inositol 3-phosphate => myo-Inositol. 1D-myo-Inositol 3-phosphate + H2O <=> myo-Inositol + Orthophosphate (R01187, EC 3.1.3.25). Catalysed by myo-inositol-1(or 4)-monophosphatase: BSY240_1807, BSY240_1931, BSY240_2025, BSY240_4012.
  myo-Inositol => 2,4,6/3,5-Pentahydroxycyclohexanone. myo-Inositol + NAD+ <=> 2,4,6/3,5-Pentahydroxycyclohexanone + NADH + H+ (R01183, EC 1.1.1.18). Catalysed by myo-inositol 2-dehydrogenase / D-chiro-inositol 1-dehydrogenase: iolG (BSY240_3765).
  D-Glucose => D-Glucose 6-phosphate. ATP + D-Glucose <=> ADP + D-Glucose 6-phosphate (R00299, EC 2.7.1.2). Catalysed by glucokinase: glk (BSY240_2654).

[Other genes on the map]
  BSY240_3441: 3-beta hydroxysteroid dehydrogenase/isomerase family protein
